A KEGG organism pathway
Organism: Pyrococcus furiosus DSM 3638 (Prokaryotes > Archaea > Methanobacteriota > Pyrococcus)
The steps and any description are KEGG's general ones. This genome's genes are matched to them by orthology.

## Reaction sequence 1
1) D-Fructose 6-phosphate <=> D-arabino-Hex-3-ulose 6-phosphate. D-arabino-Hex-3-ulose 6-phosphate <=> D-Fructose 6-phosphate (R05339, EC 5.3.1.27). Catalysed by 3-hexulose-6-phosphate synthase / 6-phospho-3-hexuloisomerase: PF0220.
2) D-arabino-Hex-3-ulose 6-phosphate <=> D-Ribulose 5-phosphate. D-Ribulose 5-phosphate + Formaldehyde <=> D-arabino-Hex-3-ulose 6-phosphate (R05338, EC 4.1.2.43). Catalysed by 3-hexulose-6-phosphate synthase / 6-phospho-3-hexuloisomerase: PF0220.
3) D-Ribulose 5-phosphate <=> D-Ribose 5-phosphate. D-Ribose 5-phosphate <=> D-Ribulose 5-phosphate (R01056, EC 5.3.1.6). Catalysed by ribose 5-phosphate isomerase A: PF1258.

## Reaction sequence 2 (genes listed for only part of it)
1) CO2 + D-Ribulose 1,5-bisphosphate <=> 3-Phospho-D-glycerate. D-Ribulose 1,5-bisphosphate + CO2 + H2O <=> 2 3-Phospho-D-glycerate (R00024, EC 4.1.1.39). Catalysed by ribulose-bisphosphate carboxylase large chain: PF1156.
2) 3-Phospho-D-glycerate <=> 3-Phospho-D-glyceroyl phosphate. ATP + 3-Phospho-D-glycerate <=> ADP + 3-Phospho-D-glyceroyl phosphate (R01512, EC 2.7.2.3). Catalysed by phosphoglycerate kinase: PF1057.
3) 3-Phospho-D-glyceroyl phosphate <=> D-Glyceraldehyde 3-phosphate. D-Glyceraldehyde 3-phosphate + Orthophosphate + NAD+ <=> 3-Phospho-D-glyceroyl phosphate + NADH + H+ (R01061, EC 1.2.1.59). Catalysed by glyceraldehyde-3-phosphate dehydrogenase (NAD(P)+) (phosphorylating): PF1874. Alternatively: D-Glyceraldehyde 3-phosphate + Orthophosphate + NADP+ <=> 3-Phospho-D-glyceroyl phosphate + NADPH + H+ (R01063, EC 1.2.1.59). Catalysed by glyceraldehyde-3-phosphate dehydrogenase (NAD(P)+) (phosphorylating): PF1874.
4) D-Glyceraldehyde 3-phosphate <=> Glycerone phosphate (R01015, EC 5.3.1.1). Catalysed by triosephosphate isomerase (TIM): PF1920.
5) D-Glyceraldehyde 3-phosphate + Glycerone phosphate <=> D-Fructose 1,6-bisphosphate. D-Fructose 1,6-bisphosphate <=> Glycerone phosphate + D-Glyceraldehyde 3-phosphate (R01068, EC 4.1.2.13). Catalysed by fructose 1,6-bisphosphate aldolase/phosphatase: PF0613; fructose-bisphosphate aldolase, class I: PF1956.
6) D-Fructose 1,6-bisphosphate <=> D-Fructose 6-phosphate. D-Fructose 1,6-bisphosphate + H2O <=> D-Fructose 6-phosphate + Orthophosphate (R00762, EC 3.1.3.11). Catalysed by fructose 1,6-bisphosphate aldolase/phosphatase: PF0613.
7) D-Fructose 6-phosphate + D-Glyceraldehyde 3-phosphate <=> D-Erythrose 4-phosphate + D-Xylulose 5-phosphate (R01067, EC 2.2.1.1). Catalysed by transketolase: PF1688, PF1689.
8) D-Erythrose 4-phosphate + Glycerone phosphate <=> Sedoheptulose 1,7-bisphosphate. Sedoheptulose 1,7-bisphosphate <=> Glycerone phosphate + D-Erythrose 4-phosphate (R01829, EC 4.1.2.13). Catalysed by fructose-bisphosphate aldolase, class I: PF1956.
9) From the product of step 7: D-Erythrose 4-phosphate + D-Fructose 6-phosphate <=> Sedoheptulose 7-phosphate + D-Glyceraldehyde 3-phosphate. Reaction R08575. No gene is listed for this step.
10) From the product of step 8: Sedoheptulose 1,7-bisphosphate <=> Sedoheptulose 7-phosphate. Reaction R01845. No gene is listed for this step.
11) Sedoheptulose 7-phosphate + D-Glyceraldehyde 3-phosphate <=> D-Ribose 5-phosphate + D-Xylulose 5-phosphate (R01641, EC 2.2.1.1). Catalysed by transketolase: PF1688, PF1689.
12) D-Ribose 5-phosphate <=> D-Ribulose 5-phosphate. Reaction R01056 (PF1258), as in step 3 of reaction sequence 1.
13) From the product of step 11: D-Xylulose 5-phosphate <=> D-Ribulose 5-phosphate. Reaction R01529. No gene is listed for this step.
14) D-Ribulose 5-phosphate <=> D-Ribulose 1,5-bisphosphate. Reaction R01523. No gene is listed for this step.

## Reaction sequence 3 (genes listed for only part of it)
1) Acetyl-CoA <=> Pyruvate. 2 Reduced ferredoxin + Acetyl-CoA + CO2 + 2 H+ <=> 2 Oxidized ferredoxin + Pyruvate + CoA (R01196, EC 1.2.7.1, 1.2.7.11). Catalysed by pyruvate ferredoxin oxidoreductase alpha subunit: PF0966; pyruvate ferredoxin oxidoreductase beta subunit: PF0965; pyruvate ferredoxin oxidoreductase delta subunit: PF0967; 2-oxoglutarate/2-oxoacid ferredoxin oxidoreductase subunit alpha: PF0754, PF1768, PF1771; 2-oxoglutarate/2-oxoacid ferredoxin oxidoreductase subunit beta: PF0753, PF1769, PF1772; 2-oxoisovalerate/pyruvate ferredoxin oxidoreductase gamma subunit: PF0971.
2) Pyruvate <=> Phosphoenolpyruvate. ATP + Pyruvate + H2O <=> AMP + Phosphoenolpyruvate + Orthophosphate (R00199, EC 2.7.9.2). Catalysed by pyruvate, water dikinase: PF0043.
3) Phosphoenolpyruvate <=> Oxaloacetate. Orthophosphate + Oxaloacetate <=> H2O + Phosphoenolpyruvate + CO2 (R00345, EC 4.1.1.31). Catalysed by phosphoenolpyruvate carboxylase: PF1975.
4) Oxaloacetate <=> (S)-Malate. Reaction R00342. No gene is listed for this step.
5) (S)-Malate <=> Fumarate. (S)-Malate <=> Fumarate + H2O (R01082, EC 4.2.1.2). Catalysed by fumarate hydratase subunit alpha: PF1755; fumarate hydratase subunit beta: PF1754.
6) Fumarate <=> Succinate. Reaction R02164 or R00402. No gene is listed for this step.
7) Succinate <=> Succinyl-CoA. Reaction R00405. No gene is listed for this step.
8) Succinyl-CoA <=> 2-Oxoglutarate. 2 Reduced ferredoxin + Succinyl-CoA + CO2 + 2 H+ <=> 2 Oxidized ferredoxin + 2-Oxoglutarate + CoA (R01197, EC 1.2.7.11, 1.2.7.3). Catalysed by 2-oxoglutarate/2-oxoacid ferredoxin oxidoreductase subunit alpha: PF0754, PF1768, PF1771; 2-oxoglutarate/2-oxoacid ferredoxin oxidoreductase subunit beta: PF0753, PF1769, PF1772; 2-oxoglutarate ferredoxin oxidoreductase subunit delta: PF1767; 2-oxoglutarate ferredoxin oxidoreductase subunit gamma: PF1770, PF1773.
9) 2-Oxoglutarate <=> Isocitrate. Isocitrate + NADP+ <=> 2-Oxoglutarate + CO2 + NADPH + H+ (R00267, EC 1.1.1.42). Catalysed by isocitrate dehydrogenase: PF0202.
10) Isocitrate <=> cis-Aconitate. Isocitrate <=> cis-Aconitate + H2O (R01900, EC 4.2.1.3). Catalysed by aconitate hydratase A / 2-methylisocitrate dehydratase: PF0201.
11) cis-Aconitate <=> Citrate. Citrate <=> cis-Aconitate + H2O (R01325, EC 4.2.1.3). Catalysed by aconitate hydratase A / 2-methylisocitrate dehydratase: PF0201.
12) Citrate <=> (3S)-Citryl-CoA. Reaction R01322. No gene is listed for this step.
13) (3S)-Citryl-CoA <=> Oxaloacetate + Acetyl-CoA. Reaction R00354. No gene is listed for this step.

## Further reactions
* (S)-Methylmalonyl-CoA <=> (R)-Methylmalonyl-CoA. (R)-Methylmalonyl-CoA <=> (S)-Methylmalonyl-CoA (R02765, EC 5.1.99.1). Catalysed by methylmalonyl-CoA/ethylmalonyl-CoA epimerase: PF1948.
* (R)-Methylmalonyl-CoA <=> Succinyl-CoA (R00833, EC 5.4.99.2). Catalysed by methylmalonyl-CoA mutase, N-terminal domain: PF1477; methylmalonyl-CoA mutase, C-terminal domain: PF1946.
* Acetoacetyl-CoA <=> Acetyl-CoA. 2 Acetyl-CoA <=> CoA + Acetoacetyl-CoA (R00238, EC 2.3.1.9). Catalysed by acetyl-CoA C-acetyltransferase: PF0973.
* (2S)-Ethylmalonyl-CoA <=> (2R)-Ethylmalonyl-CoA (R09979, EC 5.1.99.1). Catalysed by methylmalonyl-CoA/ethylmalonyl-CoA epimerase: PF1948.
* Oxaloacetate + Acetyl-CoA <=> Citrate. Citrate + CoA <=> Acetyl-CoA + H2O + Oxaloacetate (R00351, EC 2.3.3.5). Catalysed by 2-methylcitrate synthase: PF0203.
* Isocitrate <=> Oxalosuccinate. Isocitrate + NADP+ <=> Oxalosuccinate + NADPH + H+ (R01899, EC 1.1.1.42). Catalysed by isocitrate dehydrogenase: PF0202.
* Oxalosuccinate <=> 2-Oxoglutarate. Oxalosuccinate <=> 2-Oxoglutarate + CO2 (R00268, EC 1.1.1.42). Catalysed by isocitrate dehydrogenase: PF0202.
* 2-Oxoglutarate <=> L-Glutamate. L-Glutamate + NADP+ + H2O <=> 2-Oxoglutarate + Ammonia + NADPH + H+ (R00248, EC 1.4.1.13, 1.4.1.3). Catalysed by glutamate dehydrogenase (NAD(P)+): PF1602; glutamate synthase (NADPH) small chain: PF1852, PF1910.
* Glycine <=> L-Serine. 5,10-Methylenetetrahydrofolate + Glycine + H2O <=> Tetrahydrofolate + L-Serine (R00945, EC 2.1.2.1). Catalysed by glycine hydroxymethyltransferase: PF1778.
* Hydroxypyruvate <=> D-Glycerate. D-Glycerate + NAD+ <=> Hydroxypyruvate + NADH + H+ (R01388, EC 1.1.1.26). Catalysed by glyoxylate reductase: PF0319, PF0370.
* D-Glycerate <=> 2-Phospho-D-glycerate. D-Glycerate + ATP <=> 2-Phospho-D-glycerate + ADP (R08572, EC 2.7.1.165). Catalysed by glycerate 2-kinase: PF0024.
* 2-Phospho-D-glycerate <=> Phosphoenolpyruvate. 2-Phospho-D-glycerate <=> Phosphoenolpyruvate + H2O (R00658, EC 4.2.1.11). Catalysed by enolase 1/2/3: PF0215, PF1641.
* D-Fructose 6-phosphate <=> alpha-D-Glucose 6-phosphate. alpha-D-Glucose 6-phosphate <=> D-Fructose 6-phosphate (R13199, EC 5.3.1.9). Catalysed by glucose-6-phosphate isomerase, archaeal: PF0196.
* alpha-D-Glucose 6-phosphate <=> beta-D-Glucose 6-phosphate (R02739, EC 5.3.1.9). Catalysed by glucose-6-phosphate isomerase, archaeal: PF0196.
* Maleic acid <=> Fumarate (R01087, EC 5.2.1.1). Catalysed by maleate isomerase: PF1344.
* D-Glyceraldehyde <=> D-Glycerate. D-Glyceraldehyde + H2O + Oxidized ferredoxin <=> D-Glycerate + H+ + Reduced ferredoxin (R08571, EC 1.2.7.5). Catalysed by aldehyde:ferredoxin oxidoreductase: PF0346, PF1203, PF1961.
* L-Aspartate <=> 4-Phospho-L-aspartate. ATP + L-Aspartate <=> ADP + 4-Phospho-L-aspartate (R00480, EC 2.7.2.4). Catalysed by aspartate kinase: PF1052, PF1053.
* 4-Phospho-L-aspartate <=> L-Aspartate 4-semialdehyde. L-Aspartate 4-semialdehyde + Orthophosphate + NADP+ <=> 4-Phospho-L-aspartate + NADPH + H+ (R02291, EC 1.2.1.11). Catalysed by aspartate-semialdehyde dehydrogenase: PF1056.
* Sulfate <=> Adenylyl sulfate. ATP + Sulfate <=> Diphosphate + Adenylyl sulfate (R00529, EC 2.7.7.4). Catalysed by sulfate adenylyltransferase: PF1220, PF1221.
* 3'-Phosphoadenylyl sulfate <=> Sulfite. Thioredoxin + 3'-Phosphoadenylyl sulfate <=> Thioredoxin disulfide + Sulfite + Adenosine 3',5'-bisphosphate (R02021, EC 1.8.4.8). Catalysed by phosphoadenosine phosphosulfate reductase: PF1952.
* (Z)-But-2-ene-1,2,3-tricarboxylate <=> (2S,3R)-3-Hydroxybutane-1,2,3-tricarboxylate. (2S,3R)-3-Hydroxybutane-1,2,3-tricarboxylate <=> (Z)-But-2-ene-1,2,3-tricarboxylate + H2O (R04425, EC 4.2.1.99). Catalysed by aconitate hydratase A / 2-methylisocitrate dehydratase: PF0201.
* Acetate <=> Acetyl-CoA. ATP + Acetate + CoA <=> ADP + Acetyl-CoA + Orthophosphate (R00229, EC 6.2.1.13). Catalysed by acetate---CoA ligase (ADP-forming) subunit alpha: PF0233, PF0532, PF1540, PF1838; acetate---CoA ligase (ADP-forming) subunit beta: PF1787, PF1837.
* Glycolate <=> Glyoxylate. Glycolate + NAD+ <=> Glyoxylate + NADH + H+ (R00717, EC 1.1.1.26). Catalysed by glyoxylate reductase: PF0319, PF0370.
* Pyruvate <=> Phosphoenolpyruvate. ATP + Pyruvate <=> ADP + Phosphoenolpyruvate (R00200, EC 2.7.1.40). Catalysed by pyruvate kinase: PF1188.
* Oxaloacetate <=> Phosphoenolpyruvate. GTP + Oxaloacetate <=> GDP + Phosphoenolpyruvate + CO2 (R00431, EC 4.1.1.32). Catalysed by phosphoenolpyruvate carboxykinase (GTP): PF0289.
* Oxaloacetate <=> Phosphoenolpyruvate. ITP + Oxaloacetate <=> IDP + Phosphoenolpyruvate + CO2 (R00726, EC 4.1.1.32). Catalysed by phosphoenolpyruvate carboxykinase (GTP): PF0289.
* L-Glutamate <=> L-Glutamine. 2 L-Glutamate + NADP+ <=> L-Glutamine + 2-Oxoglutarate + NADPH + H+ (R00114, EC 1.4.1.13). Catalysed by glutamate synthase (NADPH) small chain: PF1852, PF1910.
* L-Glutamate <=> 2-Oxoglutarate. L-Glutamate + NAD+ + H2O <=> 2-Oxoglutarate + Ammonia + NADH + H+ (R00243, EC 1.4.1.3). Catalysed by glutamate dehydrogenase (NAD(P)+): PF1602.
* 4-Aminobutanoate <=> Succinate semialdehyde. 4-Aminobutanoate + 2-Oxoglutarate <=> Succinate semialdehyde + L-Glutamate (R01648, EC 2.6.1.19). Catalysed by 4-aminobutyrate aminotransferase: PF0513, PF1232, PF1421.
* L-Glutamate <=> L-Glutamyl-tRNA(Glu). tRNA(Glu) + L-Glutamate + ATP <=> L-Glutamyl-tRNA(Glu) + Diphosphate + AMP (R05578, EC 6.1.1.17). Catalysed by glutamyl-tRNA synthetase: PF1753.
* 3-Phospho-D-glycerate <=> 3-Phosphonooxypyruvate. 3-Phospho-D-glycerate + NAD+ <=> 3-Phosphonooxypyruvate + NADH + H+ (R01513, EC 1.1.1.95). Catalysed by D-3-phosphoglycerate dehydrogenase / 2-oxoglutarate reductase: PF1394.
* D-Glyceraldehyde 3-phosphate <=> 3-Phospho-D-glycerate. D-Glyceraldehyde 3-phosphate + NADP+ + H2O <=> 3-Phospho-D-glycerate + NADPH + H+ (R01058, EC 1.2.1.90). Catalysed by glyceraldehyde-3-phosphate dehydrogenase [NAD(P)+]: PF0755.
* D-Glyceraldehyde 3-phosphate <=> 3-Phospho-D-glycerate. D-Glyceraldehyde 3-phosphate + H2O + 2 Oxidized ferredoxin <=> 3-Phospho-D-glycerate + 2 H+ + 2 Reduced ferredoxin (R07159, EC 1.2.7.6). Catalysed by glyceraldehyde-3-phosphate dehydrogenase (ferredoxin): PF0464.
* D-Glyceraldehyde 3-phosphate <=> 3-Phospho-D-glycerate. D-Glyceraldehyde 3-phosphate + NAD+ + H2O <=> 3-Phospho-D-glycerate + NADH + H+ (R10860, EC 1.2.1.90). Catalysed by glyceraldehyde-3-phosphate dehydrogenase [NAD(P)+]: PF0755.
* D-Fructose 6-phosphate <=> D-Fructose 1,6-bisphosphate. ADP + D-Fructose 6-phosphate <=> AMP + D-Fructose 1,6-bisphosphate (R05805, EC 2.7.1.146). Catalysed by ADP-dependent phosphofructokinase/glucokinase: PF0312, PF1784.
* D-Ribose 5-phosphate <=> 5-Phospho-alpha-D-ribose 1-diphosphate. ATP + D-Ribose 5-phosphate <=> AMP + 5-Phospho-alpha-D-ribose 1-diphosphate (R01049, EC 2.7.6.1). Catalysed by ribose-phosphate pyrophosphokinase: PF0236.
* Glutaconyl-1-CoA <=> Crotonoyl-CoA. Glutaconyl-1-CoA <=> Crotonoyl-CoA + CO2 (R03028, EC 1.3.8.6, 7.2.4.5). Catalysed by carboxybiotin decarboxylase: PF0674; glutaconyl-CoA/methylmalonyl-CoA decarboxylase subunit gamma: PF0673; glutaconyl-CoA/methylmalonyl-CoA decarboxylase subunit delta: PF0672.
* L-Serine <=> 5,10-Methylenetetrahydromethanopterin. L-Serine + 5,6,7,8-Tetrahydromethanopterin <=> 5,10-Methylenetetrahydromethanopterin + Glycine + H2O (R09099, EC 2.1.2.1). Catalysed by glycine hydroxymethyltransferase: PF1778.
* 2-Phospho-D-glycerate <=> 3-Phospho-D-glycerate (R01518, EC 5.4.2.12). Catalysed by 2,3-bisphosphoglycerate-independent phosphoglycerate mutase: PF1959.
* alpha-D-Glucose 6-phosphate <=> beta-D-Fructose 6-phosphate (R02740, EC 5.3.1.9). Catalysed by glucose-6-phosphate isomerase, archaeal: PF0196.
* 4-Hydroxybenzoate <=> Phenol. 4-Hydroxybenzoate <=> Phenol + CO2 (R01238, EC 4.1.1.61). Catalysed by flavin prenyltransferase: PF0865.
* Formate <=> CO2. Formate + NAD+ <=> H+ + CO2 + NADH (R00519, EC 1.17.1.9). Catalysed by formate dehydrogenase major subunit: PF1521.
* L-Aspartate 4-semialdehyde <=> (2S,4S)-4-Hydroxy-2,3,4,5-tetrahydrodipicolinate. L-Aspartate 4-semialdehyde + Pyruvate <=> (2S,4S)-4-Hydroxy-2,3,4,5-tetrahydrodipicolinate + H2O (R10147, EC 4.3.3.7). Catalysed by 4-hydroxy-tetrahydrodipicolinate synthase: PF0657.
* Ammonia <=> L-Glutamine. ATP + L-Glutamate + Ammonia <=> ADP + Orthophosphate + L-Glutamine (R00253, EC 6.3.1.2). Catalysed by glutamine synthetase: PF0450.
* Acrylic acid <=> Acrylamide. Acrylic acid + Ammonia <=> Acrylamide + H2O (R05551, EC 3.5.1.4). Catalysed by amidase: PF1099.
* O-Succinyl-L-homoserine + Hydrogen sulfide <=> L-Homocysteine + Succinate (R01288, EC 2.5.1.48). Catalysed by cystathionine gamma-synthase: PF1266.
* Polysulfide <=> Polysulfide + Hydrogen sulfide. Hydrogen + Polysulfide(n) <=> Hydrogen sulfide + Polysulfide(n-1) (R10390, EC 1.12.98.4). Catalysed by sulfhydrogenase subunit alpha: PF0894, PF1332; sulfhydrogenase subunit delta: PF0893, PF1331; sulfhydrogenase subunit gamma (sulfur reductase): PF0892, PF1330; sulfhydrogenase subunit beta (sulfur reductase): PF0891, PF1329.
* Hydrogen sulfide <=> Sulfur. Hydrogen sulfide + NAD+ <=> Sulfur + NADH + H+ (R10419, EC 1.8.1.18). Catalysed by CoA-dependent NAD(P)H sulfur oxidoreductase: PF1186.
* Hydrogen sulfide <=> Sulfur. Hydrogen sulfide + NADP+ <=> Sulfur + NADPH + H+ (R10438, EC 1.8.1.18). Catalysed by CoA-dependent NAD(P)H sulfur oxidoreductase: PF1186.
* Carbamoyl phosphate <=> Ammonia + CO2. ATP + Ammonia + HCO3- <=> ADP + Carbamoyl phosphate + H2O (R00150, EC 2.7.2.2). Catalysed by carbamate kinase: PF0676.
* D-Glucose 1-phosphate <=> UDP-glucose. UTP + D-Glucose 1-phosphate <=> Diphosphate + UDP-glucose (R00289, EC 2.7.7.9). Catalysed by UTP--glucose-1-phosphate uridylyltransferase: PF0770, PF1356.
* UDP-glucose <=> UDP-glucuronate. UDP-glucose + H2O + 2 NAD+ <=> UDP-glucuronate + 2 NADH + 2 H+ (R00286, EC 1.1.1.22). Catalysed by UDPglucose 6-dehydrogenase: PF0771, PF1355.
* O-Phospho-L-serine <=> L-Serine. O-Phospho-L-serine + H2O <=> L-Serine + Orthophosphate (R00582, EC 3.1.3.3). Catalysed by phosphoserine phosphatase: PF1921.
* Ethanol <=> Acetaldehyde. Ethanol + NAD+ <=> Acetaldehyde + NADH + H+ (R00754, EC 1.1.1.1). Catalysed by alcohol dehydrogenase: PF0075.
* D-Fructose 1-phosphate <=> Glycerone phosphate. D-Fructose 1-phosphate <=> Glycerone phosphate + D-Glyceraldehyde (R02568, EC 4.1.2.13). Catalysed by fructose 1,6-bisphosphate aldolase/phosphatase: PF0613; fructose-bisphosphate aldolase, class I: PF1956.
* beta-D-Glucose <=> D-Glucono-1,5-lactone. beta-D-Glucose + NAD+ <=> D-Glucono-1,5-lactone + NADH + H+ (R01520, EC 1.1.1.47). Catalysed by glucose 1-dehydrogenase: PF1853.
* beta-D-Glucose <=> D-Glucono-1,5-lactone. beta-D-Glucose + NADP+ <=> D-Glucono-1,5-lactone + NADPH + H+ (R01521, EC 1.1.1.47). Catalysed by glucose 1-dehydrogenase: PF1853.
* beta-D-Glucose <=> beta-D-Glucose 6-phosphate. beta-D-Glucose + ADP <=> beta-D-Glucose 6-phosphate + AMP (R09086, EC 2.7.1.147). Catalysed by ADP-dependent phosphofructokinase/glucokinase: PF0312, PF1784.
* alpha-D-Glucose <=> alpha-D-Glucose 6-phosphate. alpha-D-Glucose + ADP <=> alpha-D-Glucose 6-phosphate + AMP (R09085, EC 2.7.1.147). Catalysed by ADP-dependent phosphofructokinase/glucokinase: PF0312, PF1784.
* D-Glucose 1-phosphate <=> alpha-D-Glucose 6-phosphate (R00959, EC 5.4.2.2). Catalysed by phosphomannomutase / phosphoglucomutase: PF0588.
* Benzoyl phosphate <=> Benzoate. Benzoyl phosphate + H2O <=> Benzoate + Orthophosphate (R01421, EC 3.6.1.7). Catalysed by acylphosphatase: PF0283.
* L-Homoserine <=> O-Phospho-L-homoserine. ATP + L-Homoserine <=> ADP + O-Phospho-L-homoserine (R01771, EC 2.7.1.39). Catalysed by homoserine kinase: PF1054.
* O-Phospho-L-homoserine <=> L-Threonine. O-Phospho-L-homoserine + H2O <=> L-Threonine + Orthophosphate (R01466, EC 4.2.3.1). Catalysed by threonine synthase: PF0031, PF1055, PF1180, PF1406, PF1639.
* L-Homoserine <=> L-Aspartate 4-semialdehyde. L-Homoserine + NAD+ <=> L-Aspartate 4-semialdehyde + NADH + H+ (R01773, EC 1.1.1.3). Catalysed by homoserine dehydrogenase: PF1104.
* L-Homoserine <=> L-Aspartate 4-semialdehyde. L-Homoserine + NADP+ <=> L-Aspartate 4-semialdehyde + NADPH + H+ (R01775, EC 1.1.1.3). Catalysed by homoserine dehydrogenase: PF1104.
* N-Succinyl-LL-2,6-diaminoheptanedioate <=> LL-2,6-Diaminoheptanedioate. N-Succinyl-LL-2,6-diaminoheptanedioate + H2O <=> Succinate + LL-2,6-Diaminoheptanedioate (R02734, EC 3.5.1.18). Catalysed by succinyl-diaminopimelate desuccinylase: PF2048.
* L-Fuculose 1-phosphate <=> (S)-Lactaldehyde + Glycerone phosphate. L-Fuculose 1-phosphate <=> Glycerone phosphate + (S)-Lactaldehyde (R02262, EC 4.1.2.17). Catalysed by L-fuculose-phosphate aldolase: PF0108.
* O-Phospho-L-serine <=> 3-Phosphonooxypyruvate. O-Phospho-L-serine + 2-Oxoglutarate <=> 3-Phosphonooxypyruvate + L-Glutamate (R04173, EC 2.6.1.52). Catalysed by phosphoserine transaminase: PF1472.
* trans-3-Chloro-2-propene-1-ol <=> trans-3-Chloroallyl aldehyde. trans-3-Chloro-2-propene-1-ol + NAD+ <=> trans-3-Chloroallyl aldehyde + NADH + H+ (R05233, EC 1.1.1.1). Catalysed by alcohol dehydrogenase: PF0075.
* cis-3-Chloro-2-propene-1-ol <=> cis-3-Chloroallyl aldehyde. cis-3-Chloro-2-propene-1-ol + NAD+ <=> cis-3-Chloroallyl aldehyde + NADH + H+ (R05234, EC 1.1.1.1). Catalysed by alcohol dehydrogenase: PF0075.
* 1-Hydroxymethylnaphthalene <=> 1-Naphthaldehyde. 1-Hydroxymethylnaphthalene + NAD+ <=> 1-Naphthaldehyde + NADH + H+ (R06917, EC 1.1.1.1). Catalysed by alcohol dehydrogenase: PF0075.
* (2-Naphthyl)methanol <=> 2-Naphthaldehyde. (2-Naphthyl)methanol + NAD+ <=> 2-Naphthaldehyde + NADH + H+ (R06927, EC 1.1.1.1). Catalysed by alcohol dehydrogenase: PF0075.
* 2-Phenylacetamide <=> Phenylacetic acid. 2-Phenylacetamide + H2O <=> Phenylacetic acid + Ammonia (R02540, EC 3.5.1.4). Catalysed by amidase: PF1099.
* Benzamide <=> Benzoate. Benzamide + H2O <=> Benzoate + Ammonia (R05590, EC 3.5.1.4). Catalysed by amidase: PF1099.
* 2,4-Diamino-6-nitrotoluene <=> 2,4-Diamino-6-hydroxylaminotoluene (R08034, EC 1.2.7.1). Catalysed by pyruvate ferredoxin oxidoreductase alpha subunit: PF0966; pyruvate ferredoxin oxidoreductase beta subunit: PF0965; pyruvate ferredoxin oxidoreductase delta subunit: PF0967; 2-oxoisovalerate/pyruvate ferredoxin oxidoreductase gamma subunit: PF0971.

Name of this pathway: Microbial metabolism in diverse environments - Pyrococcus furiosus DSM 3638
KEGG pathway pfu01120
Class: Pathway map

## Modules complete in this genome
* Pentose phosphate pathway, archaea, fructose-6P => ribose-5P (M00580)
* Sulfur reduction, sulfur => sulfide (M00986)
